Path2Models BMID000000142595: Sulfur metabolism
Organism: Streptococcus dysgalactiae subsp. equisimilis (strain ATCC 12394 / D166B)
2 reactions and 2 genes.
The model assigns no subsystems; reactions are grouped by the KEGG pathway of their KEGG reaction, so a group may be only a fragment of its pathway. Arrows are two-way because the pipeline did not curate directions.

- acetate + L-cysteine zwitterion ⇌ O-acetyl-L-serine zwitterion + hydrogen sulfide in the intracellular. O3-acetyl-L-serine:hydrogen-sulfide 2-amino-2-carboxyethyltransferase (EC 2.5.1.47, 2.5.1.49, 2.5.1.65, 4.2.99.8), encoded by SDE12394_08430.
- CoA + O-acetyl-L-serine zwitterion ⇌ acetyl-CoA(4-) + L-serine in the intracellular. acetyl-CoA:L-serine O-acetyltransferase (EC 2.3.1.30), encoded by SDE12394_01180.